Lactobacillus parabuchneri strain IPLA 11122 (Tjmoutinho/Lactobacillus): Exchange and demand reactions
Organism: Lentilactobacillus parabuchneri
98 reactions.

Boundary reactions, extracellular, both ways: H+; L-methionine R-oxide; Pb; Glycine; L-alanylglycine; ala-L-Thr-L; ala-L-glu-L; Salicin; Cd2+; GLUM; D-Fructose; Glycerol-3-phosphate; H2O; L-Glutamate; Na+; Cu2+; L-Arabinose; D-Mannitol; Cys-Gly; GLCN; NH3; L-Arginine; Ornithine; Maltose; Glycerol; Gly-Met; Phosphate; L-Methionine; Zn2+; ala-L-asp-L; D-Glucose; Sucrose; Dulcose; 2-keto-3-deoxygluconate; Gly-Phe; D-Serine; L-Serine; Xylose; D-Methionine; N-Acetyl-D-glucosamine; Butyro-betaine; Gly-Cys; Ursin; XAN; Gly-Gln; Allantoin; Riboflavin; Sorbitol; D-Alanine; Galactose; Cytosine; Mg; D-Mannose; Thiamin; L-Lysine; BET; Gly-Tyr; fe3; Mn2+; Co2+; ARSENOBETAINE; L-Methionine S-oxide; 2-Oxoglutarate; Hg2+; Ala-Leu; gly-asp-L; TRHL; HYXN; crotonobetaine; gly-pro-L; Gly-Leu; BIOT; O2; gly-glu-L; Ala-Gln; Uracil; L-Glutamine; met-L-ala-L; gly-asn-L; K+; Ala-His; CO2; Heme; L-Tryptophan; PAN; Spermidine; Cl-; ocdca; dGTP; L-Valine; 4-Hydroxybenzoate; Sulfate; Nicotinamide ribonucleotide; L-Isoleucine; Menaquinone 7; Ca2+; Folate.

Boundary reactions, cytosol, both ways: Biomass.